Pre-synaptic neuron GSMM (SchroederLabWSU/ecMMU1868-TPS): Transport, extracellular (part 13 of 37)
Organism: Mus musculus
6163 reactions and 291 genes.

- Bis(Beta-Glucosyluronate)Bilirubin [cytoplasm] + 2.15567 prot_Q8VCA0 [cytoplasm] => Bis(Beta-Glucosyluronate)Bilirubin [extracellular]. Organic anion transporter 5 Utilized transport (reversible), encoded by Slc22a19.
- Bis(Beta-Glucosyluronate)Bilirubin [extracellular] + 3.21226 prot_Q8VDE6 [cytoplasm] => Bis(Beta-Glucosyluronate)Bilirubin [cytoplasm]. Organic anion transporter 5 Utilized transport, encoded by Slc22a26.
- Bis(Beta-Glucosyluronate)Bilirubin [cytoplasm] + 3.21226 prot_Q8VDE6 [cytoplasm] => Bis(Beta-Glucosyluronate)Bilirubin [extracellular]. Organic anion transporter 5 Utilized transport (reversible), encoded by Slc22a26.
- Bis(Beta-Glucosyluronate)Bilirubin [extracellular] + 0.617167 prot_A0JNU1 [cytoplasm] => Bis(Beta-Glucosyluronate)Bilirubin [cytoplasm]. Organic anion transporter 5 Utilized transport, encoded by Slc22a29.
- Bis(Beta-Glucosyluronate)Bilirubin [cytoplasm] + 0.617167 prot_A0JNU1 [cytoplasm] => Bis(Beta-Glucosyluronate)Bilirubin [extracellular]. Organic anion transporter 5 Utilized transport (reversible), encoded by Slc22a29.
- Bis(Beta-Glucosyluronate)Bilirubin [extracellular] + 0.968302 prot_Q810T7 [cytoplasm] => Bis(Beta-Glucosyluronate)Bilirubin [cytoplasm]. Organic anion transporter 5 Utilized transport, encoded by Slc22a30.
- Bis(Beta-Glucosyluronate)Bilirubin [cytoplasm] + 0.968302 prot_Q810T7 [cytoplasm] => Bis(Beta-Glucosyluronate)Bilirubin [extracellular]. Organic anion transporter 5 Utilized transport (reversible), encoded by Slc22a30.
- Bis(Beta-Glucosyluronate)Bilirubin [extracellular] + 0.609188 prot_Q8BWE8 [cytoplasm] => Bis(Beta-Glucosyluronate)Bilirubin [cytoplasm]. Organic anion transporter 5 Utilized transport, encoded by Slc22a28.
- Bis(Beta-Glucosyluronate)Bilirubin [cytoplasm] + 0.609188 prot_Q8BWE8 [cytoplasm] => Bis(Beta-Glucosyluronate)Bilirubin [extracellular]. Organic anion transporter 5 Utilized transport (reversible), encoded by Slc22a28.
- 9S,11,15S-Trihydroxy-Thromboxa-5Z,13E-Dien-1-Oic Acid [cytoplasm] + Reduced Glutathione [extracellular] + Bicarbonate [extracellular] + 0.025957 prot_Q8BZU3 [cytoplasm] => 9S,11,15S-Trihydroxy-Thromboxa-5Z,13E-Dien-1-Oic Acid [extracellular] + Reduced Glutathione [cytoplasm] + Bicarbonate [cytoplasm]. Resistance-Nodulation-Cell Division (RND) TCDB:2.A.60.1.5 (reversible), encoded by Slco2b1.
- 9S,11,15S-Trihydroxy-Thromboxa-5Z,13E-Dien-1-Oic Acid [extracellular] + Reduced Glutathione [cytoplasm] + Bicarbonate [cytoplasm] + 0.025957 prot_Q8BZU3 [cytoplasm] => 9S,11,15S-Trihydroxy-Thromboxa-5Z,13E-Dien-1-Oic Acid [cytoplasm] + Reduced Glutathione [extracellular] + Bicarbonate [extracellular]. Resistance-Nodulation-Cell Division (RND) TCDB:2.A.60.1.5, encoded by Slco2b1.
- 9S,11,15S-Trihydroxy-Thromboxa-5Z,13E-Dien-1-Oic Acid [cytoplasm] + 3.73863 prot_Q76M72 [cytoplasm] => 9S,11,15S-Trihydroxy-Thromboxa-5Z,13E-Dien-1-Oic Acid [extracellular]. Organic anion transporter 5 Utilized transport (reversible), encoded by Slc22a27.
- 9S,11,15S-Trihydroxy-Thromboxa-5Z,13E-Dien-1-Oic Acid [extracellular] + Glutathionyl-Leuc4 [cytoplasm] + Bicarbonate [cytoplasm] + 0.0292857 prot_Q8BZU3 [cytoplasm] => 9S,11,15S-Trihydroxy-Thromboxa-5Z,13E-Dien-1-Oic Acid [cytoplasm] + Glutathionyl-Leuc4 [extracellular] + Bicarbonate [extracellular]. Resistance-Nodulation-Cell Division (RND) TCDB:2.A.60.1.5, encoded by Slco2b1.
- 9S,11,15S-Trihydroxy-Thromboxa-5Z,13E-Dien-1-Oic Acid [cytoplasm] + 26.8616 prot_Q8VCA0 [cytoplasm] => 9S,11,15S-Trihydroxy-Thromboxa-5Z,13E-Dien-1-Oic Acid [extracellular]. Organic anion transporter 5 Utilized transport (reversible), encoded by Slc22a19.
- 9S,11,15S-Trihydroxy-Thromboxa-5Z,13E-Dien-1-Oic Acid [extracellular] + 1-(S-Glutathionyl)-2,4-Dinitrobenzene [cytoplasm] + Bicarbonate [cytoplasm] + 0.0090418 prot_Q8BZU3 [cytoplasm] => 9S,11,15S-Trihydroxy-Thromboxa-5Z,13E-Dien-1-Oic Acid [cytoplasm] + 1-(S-Glutathionyl)-2,4-Dinitrobenzene [extracellular] + Bicarbonate [extracellular]. Resistance-Nodulation-Cell Division (RND) TCDB:2.A.60.1.5, encoded by Slco2b1.
- 9S,11,15S-Trihydroxy-Thromboxa-5Z,13E-Dien-1-Oic Acid [cytoplasm] + 9.85556 prot_Q8VDE6 [cytoplasm] => 9S,11,15S-Trihydroxy-Thromboxa-5Z,13E-Dien-1-Oic Acid [extracellular]. Organic anion transporter 5 Utilized transport (reversible), encoded by Slc22a26.
- 9S,11,15S-Trihydroxy-Thromboxa-5Z,13E-Dien-1-Oic Acid [extracellular] + S-Glutathionyl-Ethacrynic-Acid [cytoplasm] + Bicarbonate [cytoplasm] + 0.0292857 prot_Q8BZU3 [cytoplasm] => 9S,11,15S-Trihydroxy-Thromboxa-5Z,13E-Dien-1-Oic Acid [cytoplasm] + S-Glutathionyl-Ethacrynic-Acid [extracellular] + Bicarbonate [extracellular]. Resistance-Nodulation-Cell Division (RND) TCDB:2.A.60.1.5, encoded by Slco2b1.
- 9S,11,15S-Trihydroxy-Thromboxa-5Z,13E-Dien-1-Oic Acid [cytoplasm] + 3.36703 prot_A0JNU1 [cytoplasm] => 9S,11,15S-Trihydroxy-Thromboxa-5Z,13E-Dien-1-Oic Acid [extracellular]. Organic anion transporter 5 Utilized transport (reversible), encoded by Slc22a29.
- 9S,11,15S-Trihydroxy-Thromboxa-5Z,13E-Dien-1-Oic Acid [extracellular] + 3.73863 prot_Q76M72 [cytoplasm] => 9S,11,15S-Trihydroxy-Thromboxa-5Z,13E-Dien-1-Oic Acid [cytoplasm]. Organic anion transporter 5 Utilized transport, encoded by Slc22a27.
- 9S,11,15S-Trihydroxy-Thromboxa-5Z,13E-Dien-1-Oic Acid [cytoplasm] + 3.8397 prot_Q810T7 [cytoplasm] => 9S,11,15S-Trihydroxy-Thromboxa-5Z,13E-Dien-1-Oic Acid [extracellular]. Organic anion transporter 5 Utilized transport (reversible), encoded by Slc22a30.
- 9S,11,15S-Trihydroxy-Thromboxa-5Z,13E-Dien-1-Oic Acid [extracellular] + 26.8616 prot_Q8VCA0 [cytoplasm] => 9S,11,15S-Trihydroxy-Thromboxa-5Z,13E-Dien-1-Oic Acid [cytoplasm]. Organic anion transporter 5 Utilized transport, encoded by Slc22a19.
- 9S,11,15S-Trihydroxy-Thromboxa-5Z,13E-Dien-1-Oic Acid [cytoplasm] + 1.90279 prot_Q8BWE8 [cytoplasm] => 9S,11,15S-Trihydroxy-Thromboxa-5Z,13E-Dien-1-Oic Acid [extracellular]. Organic anion transporter 5 Utilized transport (reversible), encoded by Slc22a28.
- 9S,11,15S-Trihydroxy-Thromboxa-5Z,13E-Dien-1-Oic Acid [extracellular] + 9.85556 prot_Q8VDE6 [cytoplasm] => 9S,11,15S-Trihydroxy-Thromboxa-5Z,13E-Dien-1-Oic Acid [cytoplasm]. Organic anion transporter 5 Utilized transport, encoded by Slc22a26.
- 9S,11,15S-Trihydroxy-Thromboxa-5Z,13E-Dien-1-Oic Acid [extracellular] + 3.36703 prot_A0JNU1 [cytoplasm] => 9S,11,15S-Trihydroxy-Thromboxa-5Z,13E-Dien-1-Oic Acid [cytoplasm]. Organic anion transporter 5 Utilized transport, encoded by Slc22a29.
- 9S,11,15S-Trihydroxy-Thromboxa-5Z,13E-Dien-1-Oic Acid [extracellular] + 3.8397 prot_Q810T7 [cytoplasm] => 9S,11,15S-Trihydroxy-Thromboxa-5Z,13E-Dien-1-Oic Acid [cytoplasm]. Organic anion transporter 5 Utilized transport, encoded by Slc22a30.
- 9S,11,15S-Trihydroxy-Thromboxa-5Z,13E-Dien-1-Oic Acid [extracellular] + 1.90279 prot_Q8BWE8 [cytoplasm] => 9S,11,15S-Trihydroxy-Thromboxa-5Z,13E-Dien-1-Oic Acid [cytoplasm]. Organic anion transporter 5 Utilized transport, encoded by Slc22a28.
- Reduced Glutathione [extracellular] + Bicarbonate [extracellular] + Leukotriene E4 [cytoplasm] + 0.0120804 prot_Q8BZU3 [cytoplasm] => Reduced Glutathione [cytoplasm] + Bicarbonate [cytoplasm] + Leukotriene E4 [extracellular]. Resistance-Nodulation-Cell Division (RND) TCDB:2.A.60.1.5 (reversible), encoded by Slco2b1.
- Reduced Glutathione [cytoplasm] + Bicarbonate [cytoplasm] + 4.25662 prot_Q99K89 [cytoplasm] + L-Thyroxine [extracellular] => Reduced Glutathione [extracellular] + Bicarbonate [extracellular] + L-Thyroxine [cytoplasm]. Resistance-Nodulation-Cell Division (RND) TCDB:2.A.60.1.14, encoded by Slco1a5.
- Reduced Glutathione [extracellular] + Bicarbonate [extracellular] + Histamine [cytoplasm] + 4.25662 prot_Q99K89 [cytoplasm] => Reduced Glutathione [cytoplasm] + Bicarbonate [cytoplasm] + Histamine [extracellular]. Resistance-Nodulation-Cell Division (RND) TCDB:2.A.60.1.14 (reversible), encoded by Slco1a5.
- Reduced Glutathione [cytoplasm] + Bicarbonate [cytoplasm] + 4.25662 prot_Q99K89 [cytoplasm] + 3,3,5-Triiodo-L-Thyronine [extracellular] => Reduced Glutathione [extracellular] + Bicarbonate [extracellular] + 3,3,5-Triiodo-L-Thyronine [cytoplasm]. Resistance-Nodulation-Cell Division (RND) TCDB:2.A.60.1.14, encoded by Slco1a5.
- Reduced Glutathione [extracellular] + Bicarbonate [extracellular] + Norepinephrine [cytoplasm] + 4.25662 prot_Q99K89 [cytoplasm] => Reduced Glutathione [cytoplasm] + Bicarbonate [cytoplasm] + Norepinephrine [extracellular]. Resistance-Nodulation-Cell Division (RND) TCDB:2.A.60.1.14 (reversible), encoded by Slco1a5.
- Reduced Glutathione [cytoplasm] + Bicarbonate [cytoplasm] + Prostaglandin E2 [extracellular] + 4.25662 prot_Q99K89 [cytoplasm] => Reduced Glutathione [extracellular] + Bicarbonate [extracellular] + Prostaglandin E2 [cytoplasm]. Resistance-Nodulation-Cell Division (RND) TCDB:2.A.60.1.14, encoded by Slco1a5.
- Acetylcholine [cytoplasm] + Reduced Glutathione [extracellular] + Bicarbonate [extracellular] + 4.25662 prot_Q99K89 [cytoplasm] => Acetylcholine [extracellular] + Reduced Glutathione [cytoplasm] + Bicarbonate [cytoplasm]. Resistance-Nodulation-Cell Division (RND) TCDB:2.A.60.1.14 (reversible), encoded by Slco1a5.
- Acetylcholine [extracellular] + Reduced Glutathione [cytoplasm] + Bicarbonate [cytoplasm] + 4.25662 prot_Q99K89 [cytoplasm] => Acetylcholine [cytoplasm] + Reduced Glutathione [extracellular] + Bicarbonate [extracellular]. Resistance-Nodulation-Cell Division (RND) TCDB:2.A.60.1.14, encoded by Slco1a5.
- Acetylcholine [cytoplasm] + Adenosine Triphosphate [cytoplasm] + Water [cytoplasm] + 3.44963 prot_Q3TYJ1 [cytoplasm] => Acetylcholine [extracellular] + Adenosine Diphosphate [cytoplasm] + Proton [cytoplasm] + Orthophosphate [cytoplasm]. Acetylcholine Secretion via Secretory Vesicle (ATP Driven), encoded by Slc18a3.
- Acetylcholine [extracellular] + 13.5748 prot_A0A3B2WB35 [cytoplasm] => Acetylcholine [cytoplasm]. Major Facilitator(MFS) TCDB:2.A.1.19.1, encoded by Slc22a1.
- Acetylcholine [cytoplasm] + 13.5748 prot_A0A3B2WB35 [cytoplasm] => Acetylcholine [extracellular]. Major Facilitator(MFS) TCDB:2.A.1.19.1 (reversible), encoded by Slc22a1.
- Dopamine [cytoplasm] + Reduced Glutathione [extracellular] + Bicarbonate [extracellular] + 4.25662 prot_Q99K89 [cytoplasm] => Dopamine [extracellular] + Reduced Glutathione [cytoplasm] + Bicarbonate [cytoplasm]. Resistance-Nodulation-Cell Division (RND) TCDB:2.A.60.1.14 (reversible), encoded by Slco1a5.
- Dopamine [extracellular] + Proton [extracellular] + 13.1765 prot_Q8R139 [cytoplasm] => Dopamine [cytoplasm] + Proton [cytoplasm]. Dopa Transport by Ent4, encoded by Slc29a4.
- Dopamine [cytoplasm] + Proton [cytoplasm] + 13.1765 prot_Q8R139 [cytoplasm] => Dopamine [extracellular] + Proton [extracellular]. Dopa Transport by Ent4 (reversible), encoded by Slc29a4.
- Dopamine [extracellular] + 2 Sodium [extracellular] + 5.02009 prot_O55192 [cytoplasm] => Dopamine [cytoplasm] + 2 Sodium [cytoplasm]. DOPAt4 LPAREN 2 RPAREN r, encoded by Slc6a2.
- Adenosine Triphosphate [cytoplasm] + Dopamine [cytoplasm] + Water [cytoplasm] + 30.8123 prot_Q8BKW3 [cytoplasm] => Adenosine Diphosphate [cytoplasm] + Dopamine [extracellular] + Proton [cytoplasm] + Orthophosphate [cytoplasm]. Secretion of Dopamine via Secretory Vesicle (ATP Driven), encoded by Slc18a1.
- Dopamine [extracellular] + 2 Sodium [extracellular] + 1.18018 prot_Q61327 [cytoplasm] => Dopamine [cytoplasm] + 2 Sodium [cytoplasm]. DOPAt4 LPAREN 2 RPAREN r, encoded by Slc6a3.
- Adenosine Triphosphate [cytoplasm] + Dopamine [cytoplasm] + Water [cytoplasm] + 6.42802 prot_Q66L40 [cytoplasm] => Adenosine Diphosphate [cytoplasm] + Dopamine [extracellular] + Proton [cytoplasm] + Orthophosphate [cytoplasm]. Secretion of Dopamine via Secretory Vesicle (ATP Driven), encoded by Slc18a2.
- Dopamine [extracellular] + 7.1992 prot_A0A3B2W7B3 [cytoplasm] => Dopamine [cytoplasm]. Dopamine uniport, encoded by Slc22a3.
- Dopamine [cytoplasm] + 2 Sodium [cytoplasm] + 5.02009 prot_O55192 [cytoplasm] => Dopamine [extracellular] + 2 Sodium [extracellular]. DOPAt4 LPAREN 2 RPAREN r (reversible), encoded by Slc6a2.
- Dopamine [extracellular] + 5.70039 prot_O70577 [cytoplasm] => Dopamine [cytoplasm]. Dopamine uniport, encoded by Slc22a2.
- Dopamine [cytoplasm] + 2 Sodium [cytoplasm] + 1.18018 prot_Q61327 [cytoplasm] => Dopamine [extracellular] + 2 Sodium [extracellular]. DOPAt4 LPAREN 2 RPAREN r (reversible), encoded by Slc6a3.
- Dopamine [extracellular] + 1.98113 prot_Q3USA0 [cytoplasm] => Dopamine [cytoplasm]. Dopamine uniport, encoded by Slc22a5.
- Dopamine [cytoplasm] + 7.1992 prot_A0A3B2W7B3 [cytoplasm] => Dopamine [extracellular]. Dopamine uniport (reversible), encoded by Slc22a3.
- Dopamine [extracellular] + Sodium [extracellular] + 1.18018 prot_Q61327 [cytoplasm] => Dopamine [cytoplasm] + Sodium [cytoplasm]. HMR 9614, encoded by Slc6a3.
- Dopamine [cytoplasm] + 5.70039 prot_O70577 [cytoplasm] => Dopamine [extracellular]. Dopamine uniport (reversible), encoded by Slc22a2.
- Dopamine [extracellular] + Reduced Glutathione [cytoplasm] + Bicarbonate [cytoplasm] + 4.25662 prot_Q99K89 [cytoplasm] => Dopamine [cytoplasm] + Reduced Glutathione [extracellular] + Bicarbonate [extracellular]. Resistance-Nodulation-Cell Division (RND) TCDB:2.A.60.1.14, encoded by Slco1a5.
- Dopamine [cytoplasm] + 1.98113 prot_Q3USA0 [cytoplasm] => Dopamine [extracellular]. Dopamine uniport (reversible), encoded by Slc22a5.
- Arachidonate [cytoplasm] + Reduced Glutathione [extracellular] + Bicarbonate [extracellular] + 2.03531 prot_Q3TED0 [cytoplasm] => Arachidonate [extracellular] + Reduced Glutathione [cytoplasm] + Bicarbonate [cytoplasm]. Resistance-Nodulation-Cell Division (RND) TCDB:2.A.60.1.2 (reversible), encoded by Slco2a1.
- Arachidonate [extracellular] + Adenosine Triphosphate [cytoplasm] + Coenzyme A [cytoplasm] + 1.59688 prot_Q3TN26 [cytoplasm] => Adenosine Monophosphate [cytoplasm] + Arachidonoyl Coenzyme A [cytoplasm] + Diphosphate [cytoplasm]. Arachidonate (N-C18:1) Transport by FATP, encoded by Slc27a1.
- Arachidonate [extracellular] + Adenosine Triphosphate [cytoplasm] + Coenzyme A [cytoplasm] + 0.175153 prot_Q91VE0 [cytoplasm] => Adenosine Monophosphate [cytoplasm] + Arachidonoyl Coenzyme A [cytoplasm] + Diphosphate [cytoplasm]. Arachidonate (N-C18:1) Transport by FATP, encoded by Slc27a4.
- Arachidonate [extracellular] + 3.6344 prot_Q4LDG0 [cytoplasm] => Arachidonate [cytoplasm]. Fatty acid transport via diffusion, encoded by Slc27a5.
- Arachidonate [cytoplasm] + 3.6344 prot_Q4LDG0 [cytoplasm] => Arachidonate [extracellular]. Fatty acid transport via diffusion (reversible), encoded by Slc27a5.
- Arachidonate [extracellular] + Sodium [extracellular] + 3.6344 prot_Q4LDG0 [cytoplasm] => Arachidonate [cytoplasm] + Sodium [cytoplasm]. Fatty acid electroneutral transport (reversible), encoded by Slc27a5.
- Arachidonate [cytoplasm] + Sodium [cytoplasm] + 3.6344 prot_Q4LDG0 [cytoplasm] => Arachidonate [extracellular] + Sodium [extracellular]. Fatty acid electroneutral transport, encoded by Slc27a5.
- Glutathionyl-Leuc4 [cytoplasm] + Arachidonate [extracellular] + Bicarbonate [cytoplasm] + 0.0187648 prot_Q8BZU3 [cytoplasm] => Glutathionyl-Leuc4 [extracellular] + Arachidonate [cytoplasm] + Bicarbonate [extracellular]. Resistance-Nodulation-Cell Division (RND) TCDB:2.A.60.1.5, encoded by Slco2b1.
- Arachidonate [cytoplasm] + Adenosine Triphosphate [cytoplasm] + Water [cytoplasm] + 16.0494 prot_Q8BPY1 [cytoplasm] => Adenosine Diphosphate [cytoplasm] + Arachidonate [extracellular] + Proton [cytoplasm] + Orthophosphate [cytoplasm]. ATP-binding Cassette (ABC) TCDB:3.A.1.211.1, encoded by Abca1.
- 1-(S-Glutathionyl)-2,4-Dinitrobenzene [cytoplasm] + Arachidonate [extracellular] + Bicarbonate [cytoplasm] + 0.0090418 prot_Q8BZU3 [cytoplasm] => 1-(S-Glutathionyl)-2,4-Dinitrobenzene [extracellular] + Arachidonate [cytoplasm] + Bicarbonate [extracellular]. Resistance-Nodulation-Cell Division (RND) TCDB:2.A.60.1.5, encoded by Slco2b1.
- Reduced Glutathione [extracellular] + Bicarbonate [extracellular] + Leukotriene D4 [cytoplasm] + 2.03531 prot_Q3TED0 [cytoplasm] => Reduced Glutathione [cytoplasm] + Bicarbonate [cytoplasm] + Leukotriene D4 [extracellular]. Resistance-Nodulation-Cell Division (RND) TCDB:2.A.60.1.2 (reversible), encoded by Slco2a1.
- Reduced Glutathione [cytoplasm] + Bicarbonate [cytoplasm] + Leukotriene C4 [extracellular] + 0.0119495 prot_Q8BZU3 [cytoplasm] => Reduced Glutathione [extracellular] + Bicarbonate [extracellular] + Leukotriene C4 [cytoplasm]. Resistance-Nodulation-Cell Division (RND) TCDB:2.A.60.1.5, encoded by Slco2b1.
- Reduced Glutathione [extracellular] + Bicarbonate [extracellular] + 2.03531 prot_Q3TED0 [cytoplasm] + W-Hydroxyl Arachidonic Acid [cytoplasm] => Reduced Glutathione [cytoplasm] + Bicarbonate [cytoplasm] + W-Hydroxyl Arachidonic Acid [extracellular]. Resistance-Nodulation-Cell Division (RND) TCDB:2.A.60.1.2 (reversible), encoded by Slco2a1.
- Reduced Glutathione [cytoplasm] + Bicarbonate [cytoplasm] + Leukotriene E4 [extracellular] + 0.0120804 prot_Q8BZU3 [cytoplasm] => Reduced Glutathione [extracellular] + Bicarbonate [extracellular] + Leukotriene E4 [cytoplasm]. Resistance-Nodulation-Cell Division (RND) TCDB:2.A.60.1.5, encoded by Slco2b1.
- Reduced Glutathione [extracellular] + Bicarbonate [extracellular] + Leukotriene A4 [cytoplasm] + 2.03531 prot_Q3TED0 [cytoplasm] => Reduced Glutathione [cytoplasm] + Bicarbonate [cytoplasm] + Leukotriene A4 [extracellular]. Resistance-Nodulation-Cell Division (RND) TCDB:2.A.60.1.2 (reversible), encoded by Slco2a1.
- Reduced Glutathione [cytoplasm] + Bicarbonate [cytoplasm] + Histamine [extracellular] + 4.25662 prot_Q99K89 [cytoplasm] => Reduced Glutathione [extracellular] + Bicarbonate [extracellular] + Histamine [cytoplasm]. Resistance-Nodulation-Cell Division (RND) TCDB:2.A.60.1.14, encoded by Slco1a5.
- Reduced Glutathione [extracellular] + Bicarbonate [extracellular] + Leukotriene B4 [cytoplasm] + 2.03531 prot_Q3TED0 [cytoplasm] => Reduced Glutathione [cytoplasm] + Bicarbonate [cytoplasm] + Leukotriene B4 [extracellular]. Resistance-Nodulation-Cell Division (RND) TCDB:2.A.60.1.2 (reversible), encoded by Slco2a1.
- Reduced Glutathione [cytoplasm] + Bicarbonate [cytoplasm] + Norepinephrine [extracellular] + 4.25662 prot_Q99K89 [cytoplasm] => Reduced Glutathione [extracellular] + Bicarbonate [extracellular] + Norepinephrine [cytoplasm]. Resistance-Nodulation-Cell Division (RND) TCDB:2.A.60.1.14, encoded by Slco1a5.
- Reduced Glutathione [extracellular] + Bicarbonate [extracellular] + Leukotriene F4 [cytoplasm] + 2.03531 prot_Q3TED0 [cytoplasm] => Reduced Glutathione [cytoplasm] + Bicarbonate [cytoplasm] + Leukotriene F4 [extracellular]. Resistance-Nodulation-Cell Division (RND) TCDB:2.A.60.1.2 (reversible), encoded by Slco2a1.
- Reduced Glutathione [cytoplasm] + Bicarbonate [cytoplasm] + 4.25662 prot_Q99K89 [cytoplasm] + Serotonin [extracellular] => Reduced Glutathione [extracellular] + Bicarbonate [extracellular] + Serotonin [cytoplasm]. Resistance-Nodulation-Cell Division (RND) TCDB:2.A.60.1.14, encoded by Slco1a5.
- Prostaglandin-A1 [cytoplasm] + Reduced Glutathione [extracellular] + Bicarbonate [extracellular] + 2.03531 prot_Q3TED0 [cytoplasm] => Prostaglandin-A1 [extracellular] + Reduced Glutathione [cytoplasm] + Bicarbonate [cytoplasm]. Resistance-Nodulation-Cell Division (RND) TCDB:2.A.60.1.2 (reversible), encoded by Slco2a1.
- Glutathionyl-Leuc4 [cytoplasm] + Prostaglandin-A1 [extracellular] + Bicarbonate [cytoplasm] + 0.0292857 prot_Q8BZU3 [cytoplasm] => Glutathionyl-Leuc4 [extracellular] + Prostaglandin-A1 [cytoplasm] + Bicarbonate [extracellular]. Resistance-Nodulation-Cell Division (RND) TCDB:2.A.60.1.5, encoded by Slco2b1.
- Prostaglandin-A1 [cytoplasm] + 1.85737 prot_Q76M72 [cytoplasm] => Prostaglandin-A1 [extracellular]. Organic anion transporter 5 Utilized transport (reversible), encoded by Slc22a27.
- 1-(S-Glutathionyl)-2,4-Dinitrobenzene [cytoplasm] + Prostaglandin-A1 [extracellular] + Bicarbonate [cytoplasm] + 0.0090418 prot_Q8BZU3 [cytoplasm] => 1-(S-Glutathionyl)-2,4-Dinitrobenzene [extracellular] + Prostaglandin-A1 [cytoplasm] + Bicarbonate [extracellular]. Resistance-Nodulation-Cell Division (RND) TCDB:2.A.60.1.5, encoded by Slco2b1.
- Prostaglandin-A1 [cytoplasm] + 1.82202 prot_Q8VCA0 [cytoplasm] => Prostaglandin-A1 [extracellular]. Organic anion transporter 5 Utilized transport (reversible), encoded by Slc22a19.
- S-Glutathionyl-Ethacrynic-Acid [cytoplasm] + Prostaglandin-A1 [extracellular] + Bicarbonate [cytoplasm] + 0.0292857 prot_Q8BZU3 [cytoplasm] => S-Glutathionyl-Ethacrynic-Acid [extracellular] + Prostaglandin-A1 [cytoplasm] + Bicarbonate [extracellular]. Resistance-Nodulation-Cell Division (RND) TCDB:2.A.60.1.5, encoded by Slco2b1.
- Prostaglandin-A1 [cytoplasm] + 1.8277 prot_Q8VDE6 [cytoplasm] => Prostaglandin-A1 [extracellular]. Organic anion transporter 5 Utilized transport (reversible), encoded by Slc22a26.
- Prostaglandin-A1 [extracellular] + Reduced Glutathione [cytoplasm] + Bicarbonate [cytoplasm] + 2.03531 prot_Q3TED0 [cytoplasm] => Prostaglandin-A1 [cytoplasm] + Reduced Glutathione [extracellular] + Bicarbonate [extracellular]. Resistance-Nodulation-Cell Division (RND) TCDB:2.A.60.1.2, encoded by Slco2a1.
- Prostaglandin-A1 [cytoplasm] + 1.52975 prot_A0JNU1 [cytoplasm] => Prostaglandin-A1 [extracellular]. Organic anion transporter 5 Utilized transport (reversible), encoded by Slc22a29.
- Prostaglandin-A1 [extracellular] + 1.85737 prot_Q76M72 [cytoplasm] => Prostaglandin-A1 [cytoplasm]. Organic anion transporter 5 Utilized transport, encoded by Slc22a27.
- Prostaglandin-A1 [cytoplasm] + 1.63348 prot_Q810T7 [cytoplasm] => Prostaglandin-A1 [extracellular]. Organic anion transporter 5 Utilized transport (reversible), encoded by Slc22a30.
- Prostaglandin-A1 [extracellular] + 1.82202 prot_Q8VCA0 [cytoplasm] => Prostaglandin-A1 [cytoplasm]. Organic anion transporter 5 Utilized transport, encoded by Slc22a19.
- Prostaglandin-A1 [cytoplasm] + 1.85833 prot_Q8BWE8 [cytoplasm] => Prostaglandin-A1 [extracellular]. Organic anion transporter 5 Utilized transport (reversible), encoded by Slc22a28.
- Prostaglandin-A1 [extracellular] + 1.8277 prot_Q8VDE6 [cytoplasm] => Prostaglandin-A1 [cytoplasm]. Organic anion transporter 5 Utilized transport, encoded by Slc22a26.
- Prostaglandin-A1 [extracellular] + 1.52975 prot_A0JNU1 [cytoplasm] => Prostaglandin-A1 [cytoplasm]. Organic anion transporter 5 Utilized transport, encoded by Slc22a29.
- Prostaglandin-A1 [extracellular] + 1.63348 prot_Q810T7 [cytoplasm] => Prostaglandin-A1 [cytoplasm]. Organic anion transporter 5 Utilized transport, encoded by Slc22a30.
- Prostaglandin-A1 [extracellular] + 1.85833 prot_Q8BWE8 [cytoplasm] => Prostaglandin-A1 [cytoplasm]. Organic anion transporter 5 Utilized transport, encoded by Slc22a28.
- Prostaglandin-B1 [cytoplasm] + Reduced Glutathione [extracellular] + Bicarbonate [extracellular] + 2.03531 prot_Q3TED0 [cytoplasm] => Prostaglandin-B1 [extracellular] + Reduced Glutathione [cytoplasm] + Bicarbonate [cytoplasm]. Resistance-Nodulation-Cell Division (RND) TCDB:2.A.60.1.2 (reversible), encoded by Slco2a1.
- Glutathionyl-Leuc4 [cytoplasm] + Prostaglandin-B1 [extracellular] + Bicarbonate [cytoplasm] + 0.0292857 prot_Q8BZU3 [cytoplasm] => Glutathionyl-Leuc4 [extracellular] + Prostaglandin-B1 [cytoplasm] + Bicarbonate [extracellular]. Resistance-Nodulation-Cell Division (RND) TCDB:2.A.60.1.5, encoded by Slco2b1.
- Prostaglandin-B1 [cytoplasm] + 7.59607 prot_Q76M72 [cytoplasm] => Prostaglandin-B1 [extracellular]. Organic anion transporter 5 Utilized transport (reversible), encoded by Slc22a27.
- 1-(S-Glutathionyl)-2,4-Dinitrobenzene [cytoplasm] + Prostaglandin-B1 [extracellular] + Bicarbonate [cytoplasm] + 0.0090418 prot_Q8BZU3 [cytoplasm] => 1-(S-Glutathionyl)-2,4-Dinitrobenzene [extracellular] + Prostaglandin-B1 [cytoplasm] + Bicarbonate [extracellular]. Resistance-Nodulation-Cell Division (RND) TCDB:2.A.60.1.5, encoded by Slco2b1.
- Prostaglandin-B1 [cytoplasm] + 68.6984 prot_Q8VCA0 [cytoplasm] => Prostaglandin-B1 [extracellular]. Organic anion transporter 5 Utilized transport (reversible), encoded by Slc22a19.
- S-Glutathionyl-Ethacrynic-Acid [cytoplasm] + Prostaglandin-B1 [extracellular] + Bicarbonate [cytoplasm] + 0.0292857 prot_Q8BZU3 [cytoplasm] => S-Glutathionyl-Ethacrynic-Acid [extracellular] + Prostaglandin-B1 [cytoplasm] + Bicarbonate [extracellular]. Resistance-Nodulation-Cell Division (RND) TCDB:2.A.60.1.5, encoded by Slco2b1.
- Prostaglandin-B1 [cytoplasm] + 11.2486 prot_Q8VDE6 [cytoplasm] => Prostaglandin-B1 [extracellular]. Organic anion transporter 5 Utilized transport (reversible), encoded by Slc22a26.
- Prostaglandin-B1 [extracellular] + Reduced Glutathione [cytoplasm] + Bicarbonate [cytoplasm] + 2.03531 prot_Q3TED0 [cytoplasm] => Prostaglandin-B1 [cytoplasm] + Reduced Glutathione [extracellular] + Bicarbonate [extracellular]. Resistance-Nodulation-Cell Division (RND) TCDB:2.A.60.1.2, encoded by Slco2a1.
- Prostaglandin-B1 [cytoplasm] + 11.1699 prot_A0JNU1 [cytoplasm] => Prostaglandin-B1 [extracellular]. Organic anion transporter 5 Utilized transport (reversible), encoded by Slc22a29.
- Prostaglandin-B1 [extracellular] + 7.59607 prot_Q76M72 [cytoplasm] => Prostaglandin-B1 [cytoplasm]. Organic anion transporter 5 Utilized transport, encoded by Slc22a27.
- Prostaglandin-B1 [cytoplasm] + 8.48004 prot_Q810T7 [cytoplasm] => Prostaglandin-B1 [extracellular]. Organic anion transporter 5 Utilized transport (reversible), encoded by Slc22a30.
- Prostaglandin-B1 [extracellular] + 68.6984 prot_Q8VCA0 [cytoplasm] => Prostaglandin-B1 [cytoplasm]. Organic anion transporter 5 Utilized transport, encoded by Slc22a19.
- Prostaglandin-B1 [cytoplasm] + 3.58056 prot_Q8BWE8 [cytoplasm] => Prostaglandin-B1 [extracellular]. Organic anion transporter 5 Utilized transport (reversible), encoded by Slc22a28.
- Prostaglandin-B1 [extracellular] + 11.2486 prot_Q8VDE6 [cytoplasm] => Prostaglandin-B1 [cytoplasm]. Organic anion transporter 5 Utilized transport, encoded by Slc22a26.
- Prostaglandin-B1 [extracellular] + 11.1699 prot_A0JNU1 [cytoplasm] => Prostaglandin-B1 [cytoplasm]. Organic anion transporter 5 Utilized transport, encoded by Slc22a29.
- Prostaglandin-B1 [extracellular] + 8.48004 prot_Q810T7 [cytoplasm] => Prostaglandin-B1 [cytoplasm]. Organic anion transporter 5 Utilized transport, encoded by Slc22a30.
- Prostaglandin-B1 [extracellular] + 3.58056 prot_Q8BWE8 [cytoplasm] => Prostaglandin-B1 [cytoplasm]. Organic anion transporter 5 Utilized transport, encoded by Slc22a28.
- Prostaglandin-B2 [cytoplasm] + Reduced Glutathione [extracellular] + Bicarbonate [extracellular] + 2.03531 prot_Q3TED0 [cytoplasm] => Prostaglandin-B2 [extracellular] + Reduced Glutathione [cytoplasm] + Bicarbonate [cytoplasm]. Resistance-Nodulation-Cell Division (RND) TCDB:2.A.60.1.2 (reversible), encoded by Slco2a1.
- Glutathionyl-Leuc4 [cytoplasm] + Prostaglandin-B2 [extracellular] + Bicarbonate [cytoplasm] + 0.0292857 prot_Q8BZU3 [cytoplasm] => Glutathionyl-Leuc4 [extracellular] + Prostaglandin-B2 [cytoplasm] + Bicarbonate [extracellular]. Resistance-Nodulation-Cell Division (RND) TCDB:2.A.60.1.5, encoded by Slco2b1.
- Prostaglandin-B2 [cytoplasm] + 3.28112 prot_Q76M72 [cytoplasm] => Prostaglandin-B2 [extracellular]. Organic anion transporter 5 Utilized transport (reversible), encoded by Slc22a27.
- 1-(S-Glutathionyl)-2,4-Dinitrobenzene [cytoplasm] + Prostaglandin-B2 [extracellular] + Bicarbonate [cytoplasm] + 0.0090418 prot_Q8BZU3 [cytoplasm] => 1-(S-Glutathionyl)-2,4-Dinitrobenzene [extracellular] + Prostaglandin-B2 [cytoplasm] + Bicarbonate [extracellular]. Resistance-Nodulation-Cell Division (RND) TCDB:2.A.60.1.5, encoded by Slco2b1.
- Prostaglandin-B2 [cytoplasm] + 20.1198 prot_Q8VCA0 [cytoplasm] => Prostaglandin-B2 [extracellular]. Organic anion transporter 5 Utilized transport (reversible), encoded by Slc22a19.
- S-Glutathionyl-Ethacrynic-Acid [cytoplasm] + Prostaglandin-B2 [extracellular] + Bicarbonate [cytoplasm] + 0.0292857 prot_Q8BZU3 [cytoplasm] => S-Glutathionyl-Ethacrynic-Acid [extracellular] + Prostaglandin-B2 [cytoplasm] + Bicarbonate [extracellular]. Resistance-Nodulation-Cell Division (RND) TCDB:2.A.60.1.5, encoded by Slco2b1.
- Prostaglandin-B2 [cytoplasm] + 9.58486 prot_Q8VDE6 [cytoplasm] => Prostaglandin-B2 [extracellular]. Organic anion transporter 5 Utilized transport (reversible), encoded by Slc22a26.
- Prostaglandin-B2 [extracellular] + Reduced Glutathione [cytoplasm] + Bicarbonate [cytoplasm] + 2.03531 prot_Q3TED0 [cytoplasm] => Prostaglandin-B2 [cytoplasm] + Reduced Glutathione [extracellular] + Bicarbonate [extracellular]. Resistance-Nodulation-Cell Division (RND) TCDB:2.A.60.1.2, encoded by Slco2a1.
- Prostaglandin-B2 [cytoplasm] + 2.17781 prot_A0JNU1 [cytoplasm] => Prostaglandin-B2 [extracellular]. Organic anion transporter 5 Utilized transport (reversible), encoded by Slc22a29.
- Prostaglandin-B2 [extracellular] + 3.28112 prot_Q76M72 [cytoplasm] => Prostaglandin-B2 [cytoplasm]. Organic anion transporter 5 Utilized transport, encoded by Slc22a27.
- Prostaglandin-B2 [cytoplasm] + 3.06913 prot_Q810T7 [cytoplasm] => Prostaglandin-B2 [extracellular]. Organic anion transporter 5 Utilized transport (reversible), encoded by Slc22a30.
- Prostaglandin-B2 [extracellular] + 20.1198 prot_Q8VCA0 [cytoplasm] => Prostaglandin-B2 [cytoplasm]. Organic anion transporter 5 Utilized transport, encoded by Slc22a19.
- Prostaglandin-B2 [cytoplasm] + 1.80357 prot_Q8BWE8 [cytoplasm] => Prostaglandin-B2 [extracellular]. Organic anion transporter 5 Utilized transport (reversible), encoded by Slc22a28.
- Prostaglandin-B2 [extracellular] + 9.58486 prot_Q8VDE6 [cytoplasm] => Prostaglandin-B2 [cytoplasm]. Organic anion transporter 5 Utilized transport, encoded by Slc22a26.
- Prostaglandin-B2 [extracellular] + 2.17781 prot_A0JNU1 [cytoplasm] => Prostaglandin-B2 [cytoplasm]. Organic anion transporter 5 Utilized transport, encoded by Slc22a29.
- Prostaglandin-B2 [extracellular] + 3.06913 prot_Q810T7 [cytoplasm] => Prostaglandin-B2 [cytoplasm]. Organic anion transporter 5 Utilized transport, encoded by Slc22a30.
- Prostaglandin-B2 [extracellular] + 1.80357 prot_Q8BWE8 [cytoplasm] => Prostaglandin-B2 [cytoplasm]. Organic anion transporter 5 Utilized transport, encoded by Slc22a28.
- Prostaglandin-C1 [cytoplasm] + Reduced Glutathione [extracellular] + Bicarbonate [extracellular] + 2.03531 prot_Q3TED0 [cytoplasm] => Prostaglandin-C1 [extracellular] + Reduced Glutathione [cytoplasm] + Bicarbonate [cytoplasm]. Resistance-Nodulation-Cell Division (RND) TCDB:2.A.60.1.2 (reversible), encoded by Slco2a1.
- Glutathionyl-Leuc4 [cytoplasm] + Prostaglandin-C1 [extracellular] + Bicarbonate [cytoplasm] + 0.0292857 prot_Q8BZU3 [cytoplasm] => Glutathionyl-Leuc4 [extracellular] + Prostaglandin-C1 [cytoplasm] + Bicarbonate [extracellular]. Resistance-Nodulation-Cell Division (RND) TCDB:2.A.60.1.5, encoded by Slco2b1.
- Prostaglandin-C1 [cytoplasm] + 5.3169 prot_Q76M72 [cytoplasm] => Prostaglandin-C1 [extracellular]. Organic anion transporter 5 Utilized transport (reversible), encoded by Slc22a27.
- 1-(S-Glutathionyl)-2,4-Dinitrobenzene [cytoplasm] + Prostaglandin-C1 [extracellular] + Bicarbonate [cytoplasm] + 0.0090418 prot_Q8BZU3 [cytoplasm] => 1-(S-Glutathionyl)-2,4-Dinitrobenzene [extracellular] + Prostaglandin-C1 [cytoplasm] + Bicarbonate [extracellular]. Resistance-Nodulation-Cell Division (RND) TCDB:2.A.60.1.5, encoded by Slco2b1.
- Prostaglandin-C1 [cytoplasm] + 34.5316 prot_Q8VCA0 [cytoplasm] => Prostaglandin-C1 [extracellular]. Organic anion transporter 5 Utilized transport (reversible), encoded by Slc22a19.
- S-Glutathionyl-Ethacrynic-Acid [cytoplasm] + Prostaglandin-C1 [extracellular] + Bicarbonate [cytoplasm] + 0.0292857 prot_Q8BZU3 [cytoplasm] => S-Glutathionyl-Ethacrynic-Acid [extracellular] + Prostaglandin-C1 [cytoplasm] + Bicarbonate [extracellular]. Resistance-Nodulation-Cell Division (RND) TCDB:2.A.60.1.5, encoded by Slco2b1.
- Prostaglandin-C1 [cytoplasm] + 7.91351 prot_Q8VDE6 [cytoplasm] => Prostaglandin-C1 [extracellular]. Organic anion transporter 5 Utilized transport (reversible), encoded by Slc22a26.
- Prostaglandin-C1 [extracellular] + Reduced Glutathione [cytoplasm] + Bicarbonate [cytoplasm] + 2.03531 prot_Q3TED0 [cytoplasm] => Prostaglandin-C1 [cytoplasm] + Reduced Glutathione [extracellular] + Bicarbonate [extracellular]. Resistance-Nodulation-Cell Division (RND) TCDB:2.A.60.1.2, encoded by Slco2a1.
- Prostaglandin-C1 [cytoplasm] + 8.39626 prot_A0JNU1 [cytoplasm] => Prostaglandin-C1 [extracellular]. Organic anion transporter 5 Utilized transport (reversible), encoded by Slc22a29.
- Prostaglandin-C1 [extracellular] + 5.3169 prot_Q76M72 [cytoplasm] => Prostaglandin-C1 [cytoplasm]. Organic anion transporter 5 Utilized transport, encoded by Slc22a27.
- Prostaglandin-C1 [cytoplasm] + 5.72316 prot_Q810T7 [cytoplasm] => Prostaglandin-C1 [extracellular]. Organic anion transporter 5 Utilized transport (reversible), encoded by Slc22a30.
- Prostaglandin-C1 [extracellular] + 34.5316 prot_Q8VCA0 [cytoplasm] => Prostaglandin-C1 [cytoplasm]. Organic anion transporter 5 Utilized transport, encoded by Slc22a19.
- Prostaglandin-C1 [cytoplasm] + 3.63682 prot_Q8BWE8 [cytoplasm] => Prostaglandin-C1 [extracellular]. Organic anion transporter 5 Utilized transport (reversible), encoded by Slc22a28.
- Prostaglandin-C1 [extracellular] + 7.91351 prot_Q8VDE6 [cytoplasm] => Prostaglandin-C1 [cytoplasm]. Organic anion transporter 5 Utilized transport, encoded by Slc22a26.
- Prostaglandin-C1 [extracellular] + 8.39626 prot_A0JNU1 [cytoplasm] => Prostaglandin-C1 [cytoplasm]. Organic anion transporter 5 Utilized transport, encoded by Slc22a29.
- Prostaglandin-C1 [extracellular] + 5.72316 prot_Q810T7 [cytoplasm] => Prostaglandin-C1 [cytoplasm]. Organic anion transporter 5 Utilized transport, encoded by Slc22a30.
- Prostaglandin-C1 [extracellular] + 3.63682 prot_Q8BWE8 [cytoplasm] => Prostaglandin-C1 [cytoplasm]. Organic anion transporter 5 Utilized transport, encoded by Slc22a28.
- Prostaglandin-C2 [cytoplasm] + Reduced Glutathione [extracellular] + Bicarbonate [extracellular] + 2.03531 prot_Q3TED0 [cytoplasm] => Prostaglandin-C2 [extracellular] + Reduced Glutathione [cytoplasm] + Bicarbonate [cytoplasm]. Resistance-Nodulation-Cell Division (RND) TCDB:2.A.60.1.2 (reversible), encoded by Slco2a1.
- Glutathionyl-Leuc4 [cytoplasm] + Prostaglandin-C2 [extracellular] + Bicarbonate [cytoplasm] + 0.0292857 prot_Q8BZU3 [cytoplasm] => Glutathionyl-Leuc4 [extracellular] + Prostaglandin-C2 [cytoplasm] + Bicarbonate [extracellular]. Resistance-Nodulation-Cell Division (RND) TCDB:2.A.60.1.5, encoded by Slco2b1.
- Prostaglandin-C2 [cytoplasm] + 3.23371 prot_Q76M72 [cytoplasm] => Prostaglandin-C2 [extracellular]. Organic anion transporter 5 Utilized transport (reversible), encoded by Slc22a27.
- 1-(S-Glutathionyl)-2,4-Dinitrobenzene [cytoplasm] + Prostaglandin-C2 [extracellular] + Bicarbonate [cytoplasm] + 0.0090418 prot_Q8BZU3 [cytoplasm] => 1-(S-Glutathionyl)-2,4-Dinitrobenzene [extracellular] + Prostaglandin-C2 [cytoplasm] + Bicarbonate [extracellular]. Resistance-Nodulation-Cell Division (RND) TCDB:2.A.60.1.5, encoded by Slco2b1.
- Prostaglandin-C2 [cytoplasm] + 16.7492 prot_Q8VCA0 [cytoplasm] => Prostaglandin-C2 [extracellular]. Organic anion transporter 5 Utilized transport (reversible), encoded by Slc22a19.
- S-Glutathionyl-Ethacrynic-Acid [cytoplasm] + Prostaglandin-C2 [extracellular] + Bicarbonate [cytoplasm] + 0.0292857 prot_Q8BZU3 [cytoplasm] => S-Glutathionyl-Ethacrynic-Acid [extracellular] + Prostaglandin-C2 [cytoplasm] + Bicarbonate [extracellular]. Resistance-Nodulation-Cell Division (RND) TCDB:2.A.60.1.5, encoded by Slco2b1.
- Prostaglandin-C2 [cytoplasm] + 10.7706 prot_Q8VDE6 [cytoplasm] => Prostaglandin-C2 [extracellular]. Organic anion transporter 5 Utilized transport (reversible), encoded by Slc22a26.
- Prostaglandin-C2 [extracellular] + Reduced Glutathione [cytoplasm] + Bicarbonate [cytoplasm] + 2.03531 prot_Q3TED0 [cytoplasm] => Prostaglandin-C2 [cytoplasm] + Reduced Glutathione [extracellular] + Bicarbonate [extracellular]. Resistance-Nodulation-Cell Division (RND) TCDB:2.A.60.1.2, encoded by Slco2a1.
- Prostaglandin-C2 [cytoplasm] + 1.93104 prot_A0JNU1 [cytoplasm] => Prostaglandin-C2 [extracellular]. Organic anion transporter 5 Utilized transport (reversible), encoded by Slc22a29.
- Prostaglandin-C2 [extracellular] + 3.23371 prot_Q76M72 [cytoplasm] => Prostaglandin-C2 [cytoplasm]. Organic anion transporter 5 Utilized transport, encoded by Slc22a27.
- Prostaglandin-C2 [cytoplasm] + 2.77956 prot_Q810T7 [cytoplasm] => Prostaglandin-C2 [extracellular]. Organic anion transporter 5 Utilized transport (reversible), encoded by Slc22a30.
- Prostaglandin-C2 [extracellular] + 16.7492 prot_Q8VCA0 [cytoplasm] => Prostaglandin-C2 [cytoplasm]. Organic anion transporter 5 Utilized transport, encoded by Slc22a19.
- Prostaglandin-C2 [cytoplasm] + 1.65354 prot_Q8BWE8 [cytoplasm] => Prostaglandin-C2 [extracellular]. Organic anion transporter 5 Utilized transport (reversible), encoded by Slc22a28.
- Prostaglandin-C2 [extracellular] + 10.7706 prot_Q8VDE6 [cytoplasm] => Prostaglandin-C2 [cytoplasm]. Organic anion transporter 5 Utilized transport, encoded by Slc22a26.